Glyoxylate and dicarboxylate metabolism in Toxoplasma gondii ME49
Subsystem of Eremothecium_SEED_model (BioSystemsUM/merlinv4_paper), a genome-scale metabolic model of Toxoplasma gondii ME49. It holds 4 reactions and 9 genes.
The model file names no subsystems; reactions are grouped by the subsystem or pathway that their identifiers have in BiGG, VMH, KEGG or MetaCyc, so a group may be only a fragment of its pathway.

- NAD + Glycerate <-> NADH + H+ + Tartronate semialdehyde in the cytosol_0. Glycerate NAD plus oxidoreductase (EC 1.1.1.60), encoded by TGME49_263430 or TGME49_263430.
- NADP + Glycerate <-> NADPH + H+ + Tartronate semialdehyde in the cytosol_0. Glycerate NADP plus oxidoreductase (EC 1.1.1.60), encoded by TGME49_263430 or TGME49_263430.
- L-erythro-3-Methylmalyl-CoA <-> H2O + Mesaconyl-CoA in the cytosol_0. rxn03440 (EC 4.2.1.148), encoded by TGME49_221922 or TGME49_317705 or TGME49_224880 or TGME49_310830 or TGME49_202140 or TGME49_242390 or TGME49_202730.
- NAD + Formate -> NADH + CO2 in the cytosol_0. Formate:NAD+ oxidoreductase (EC 1.17.1.9, 1.2.1.2), encoded by TGME49_316200.

Genes: TGME49_263430, TGME49_221922, TGME49_317705, TGME49_224880, TGME49_310830, TGME49_202140, TGME49_242390, TGME49_202730, TGME49_316200